Drug metabolism - cytochrome P450 in Fusobacterium ulcerans
Subsystem of 861.5 (emmamglass/PATHGENN), a genome-scale metabolic model of Fusobacterium ulcerans. It holds 3 reactions and 1 gene.
The model file names no subsystems; reactions are grouped by the subsystem or pathway that their identifiers have in BiGG, VMH, KEGG or MetaCyc, so a group may be only a fragment of its pathway.
The model names genes by KEGG entries, such as ajo:RZ95_07805. These are probably homologs, not this organism's own genes.

- 2-Phenyl-1,3-propanediol monocarbamate + NAD <-> 3-Carbamoyl-2-phenylpropionaldehyde + NADH + H+ in the cytosol. 2-phenyl-1,3-propanediol monocarbamate:NAD+ oxidoreductase (EC 1.1.1.1), encoded by ajo:RZ95_07805.
- 4-Hydroxy-5-phenyltetrahydro-1,3-oxazin-2-one + NAD -> 5-Phenyl-1,3-oxazinane-2,4-dione + NADH + H+ in the cytosol. 4-hydroxy-5-phenyltetrahydro-1,3-oxazin-2-one:NAD+ oxidoreductase (EC 1.1.1.1), encoded by ajo:RZ95_07805.
- Aldophosphamide + NADH + H+ <-> Alcophosphamide + NAD in the cytosol. alcophosphamide:NAD+ oxidoreductase (EC 1.1.1.1), encoded by ajo:RZ95_07805.